One subsystem of SRR22360830_bin.16 (ParkinsonLab/Chicken_microbiome), a genome-scale metabolic model of an organism or community that the file does not name: 10 reactions and 7 genes.

- L-Glutamate ⇌ D-Glutamate in the cytosol. glutamate racemase (EC 5.1.1.3), encoded by k141_101940_1901_1107. KEGG R00260; MetaNetX MNXR100288.
- ATP + D-Glutamate + UDP-N-acetylmuramoyl-L-alanine → Phosphate + H+ + ADP + UDP-N-acetylmuramoyl-L-alanyl-D-glutamate in the cytosol. UDP-N-acetylmuramoyl-L-alanine:D-glutamate ligase(ADP-forming) (EC 6.3.2.9), encoded by k141_25292_1237_2574. KEGG R02783; MetaNetX MNXR105038.
- UDP-N-acetylglucosamine + Phosphoenolpyruvate → Phosphate + UDP-N-acetylglucosamine enolpyruvate in the cytosol. Phosphoenolpyruvate:UDP-N-acetyl-D-glucosamine 1-carboxyvinyl-transferase (EC 2.5.1.7), encoded by k141_44392_851_1981. KEGG R00660; MetaNetX MNXR105032.
- H+ + NADH + UDP-N-acetylglucosamine enolpyruvate → NAD + UDP-MurNAc in the cytosol. UDP-N-acetylmuramate:NADP+ oxidoreductase (EC 1.3.1.98, 1.1.1.158), encoded by k141_71413_1826_2707. MetaNetX MNXR108012.
- H+ + UDP-N-acetylglucosamine enolpyruvate + NADPH → NADP + UDP-MurNAc in the cytosol. UDP-N-acetylmuramate:NADP+ oxidoreductase (EC 1.3.1.98, 1.1.1.158), encoded by k141_71413_1826_2707. MetaNetX MNXR105041.
- ATP + 2 D-Alanine → Phosphate + H+ + ADP + Ala-Ala in the cytosol. D-AlanineD-Alanine ligase (ADP-forming) (EC 6.3.2.4), encoded by k141_115328_17661_16636. KEGG R01150; MetaNetX MNXR95678.
- ATP + Ala-Ala + UDP-N-acetylmuramoyl-L-alanyl-D-glutamyl-L-lysine → Phosphate + H+ + ADP + UDP-N-acetylmuramoyl-L-alanyl-D-glutamyl-L-lysyl-D-alanyl-D-alanine in the cytosol. UDP-N-acetylmuramoyl-L-alanyl-D-glutamyl-L-lysine:alanyl-D-alanine ligase (ADP-forming) (EC 6.3.2.10), encoded by k141_65618_479_1771.
- ATP + Ala-Ala + UDP-N-acetylmuramoyl-L-alanyl-D-gamma-glutamyl-meso-2-6-diaminopimelate → Phosphate + H+ + ADP + UDP-N-acetylmuramoyl-L-alanyl-D-glutamyl-6-carboxy-L-lysyl-D-alanyl- D-alanine in the cytosol. UDP-N-acetylmuramoyl-L-alanyl-D-glutamyl-meso-2,6-diaminoheptanedioate:D-alanyl-D-alanine ligase(ADP-forming) (EC 6.3.2.10), encoded by k141_65618_479_1771. KEGG R04617; MetaNetX MNXR109004.
- UDP-N-acetylmuramoyl-L-alanyl-D-glutamyl-6-carboxy-L-lysyl-D-alanyl- D-alanine + Undecaprenylphosphate ⇌ UMP + Undecaprenyl-diphospho-N-acetylmuramoyl-L-alanyl-D-glutamyl-meso-2-6-diaminopimeloyl-D-alanyl-D-alanine in the cytosol. UDP-N-acetylmuramoyl-L-alanyl-gamma-D-glutamyl-meso-2,6-diaminopimeloyl-D-alanyl-D-alanine:undecaprenyl-phosphate phospho-N-acetylmuramoyl-pentapeptide-transferase (EC 2.7.8.13), encoded by k141_7275_965_6.
- Undecaprenylphosphate + UDPMurAc(oyl-L-Ala-D-gamma-Glu-L-Lys-D-Ala-D-Ala) ⇌ UMP + MurAc(oyl-L-Ala-D-gamma-Glu-L-Lys-D-Ala-D-Ala)-diphospho- undecaprenol in the cytosol. UDPMurAc(oyl-L-Ala-D-gamma-Glu-L-Lys-D-Ala-D-Ala):undecaprenyl-phosphate phospho-N-acetylmuramoyl-pentapeptide-transferase (EC 2.7.8.13), encoded by k141_7275_965_6.

Genes: k141_101940_1901_1107, k141_44392_851_1981, k141_115328_17661_16636, k141_25292_1237_2574, k141_71413_1826_2707, k141_65618_479_1771, k141_7275_965_6

Subsystem: PEPTIDOGLYCANSYN-PWY2